One subsystem of Path2Models BMID000000142259, a genome-scale metabolic model of Edwardsiella tarda C07-087: 12 reactions and 15 genes.
The model assigns no subsystems; reactions are grouped by the KEGG pathway of their KEGG reaction, so a group may be only a fragment of its pathway. Arrows are two-way because the pipeline did not curate directions.

reaction | equation | compartment | EC | gene rule | PMID
D-glucose-6-phosphate:NADP+ 1-oxidoreductase | H(+) + 6-O-phosphono-D-glucono-1,5-lactone + NADPH ⇌ NADP(+) + beta-D-glucose 6-phosphate(2-) | intracellular | 1.1.1.49 | ETAC_06810 | -
6-phospho-D-gluconate:NADP+ 2-oxidoreductase (decarboxylating) | CO(2) + D-ribulose 5-phosphate(2-) + NADPH ⇌ 6-phosphonatooxy-D-gluconate + NADP(+) | intracellular | 1.1.1.-, 1.1.1.44 | ETAC_05770 | -
Isocitrate:NADP+ oxidoreductase (decarboxylating) | CO(2) + 2-oxoglutarate + NADPH ⇌ NADP(+) + isocitrate(3-) | intracellular | 1.1.1.42 | ETAC_09740 | -
glutathione:NADP+ oxidoreductase | H(+) + glutathione disulfide(2-) + NADPH ⇌ NADP(+) + 2 glutathione | intracellular | 1.6.4.2, 1.8.1.7 | ETAC_16070 | -
gamma-L-glutamyl-L-cysteine:glycine ligase (ADP-forming) | H(+) + glutathione + ADP + phosphate ⇌ glycine + ATP + L-gamma-glutamyl-L-cysteinate(1-) | intracellular | 6.3.2.3 | ETAC_01180 | -
L-glutamate:L-cysteine gamma-ligase (ADP-forming) | H(+) + L-gamma-glutamyl-L-cysteinate(1-) + ADP + phosphate ⇌ ATP + L-cysteine zwitterion + L-glutamate | intracellular | 6.3.2.2 | ETAC_13745 | -
L-cysteinylglycine dipeptidase | H2O + L-cysteinylglycine ⇌ glycine + L-cysteine zwitterion | intracellular | 3.4.11.1, 3.4.11.2, 3.4.11.23, 3.4.13.-, 3.4.13.18, 3.4.13.3 | ETAC_05900 or ETAC_14770 or ETAC_13530 or ETAC_03830 | -
R04951 | H2O + R-S-Cysteinylglycine ⇌ S-alkyl-L-cysteine + glycine | intracellular | 3.4.11.1, 3.4.11.2, 3.4.11.23, 3.4.13.- | ETAC_05900 or ETAC_14770 or ETAC_13530 or ETAC_03830 | -
RX:glutathione R-transferase | hexyl group + R-S-Glutathione ⇌ glutathione + RX | intracellular | 2.5.1.18 | ETAC_07765 or ETAC_11380 | -
gamma-L-glutamyl-L-cysteinyl-glycine:spermidine ligase (ADP-forming) | H(+) + glutathionylspermidinium(2+) + ADP + phosphate ⇌ spermidine(3+) + ATP + glutathione | intracellular | 6.3.1.8, 6.3.1.9 | ETAC_12900 | -
gamma-L-glutamyl-L-cysteinyl-glycine:spermidine amidase | spermidine(3+) + glutathione ⇌ glutathionylspermidinium(2+) + H2O | intracellular | 3.5.1.-, 3.5.1.78 | ETAC_12900 | -
L-ornithine carboxy-lyase (putrescine-forming) | H(+) + L-ornithinium(1+) ⇌ putrescine + CO(2) | intracellular | 4.1.1.17 | ETAC_01085 or ETAC_01090 | -

Genes: ETAC_05770, ETAC_06810, ETAC_01085, ETAC_01090, ETAC_05900, ETAC_14770, ETAC_13530, ETAC_03830, ETAC_09740, ETAC_01180, ETAC_13745, ETAC_07765, ETAC_11380, ETAC_12900, ETAC_16070

Subsystem: Glutathione metabolism